# Cardiolipin Biosynthesis CL(a-13:0/i-15:0/i-17:0/i-16:0) (SMP0046430, PW047336)

Organism: Homo sapiens
Category: Disease

## Summary
Cardiolipin (CL) is an important component of the inner mitochondrial membrane where it constitutes about 20% of the total lipid composition. It is essential for the optimal function of numerous enzymes that are involved in mitochondrial energy metabolism. (Wikipedia) Cardiolipin biosynthesis occurs mainly in the mitochondria, but there also exists an alternative synthesis route for CDP-diacylglycerol that takes place in the endoplasmic reticulum. This second route may supplement this pathway. All membrane-localized enzymes are coloured dark green in the image. First, dihydroxyacetone phosphate (or glycerone phosphate) from glycolysis is used by the cytosolic enzyme glycerol-3-phosphate dehydrogenase [NAD(+)] to synthesize sn-glycerol 3-phosphate. Second, the mitochondrial outer membrane enzyme glycerol-3-phosphate acyltransferase esterifies an acyl-group to the sn-1 position of sn-glycerol 3-phosphate to form 1-acyl-sn-glycerol 3-phosphate (lysophosphatidic acid or LPA). Third, the enzyme 1-acyl-sn-glycerol-3-phosphate acyltransferase converts LPA into phosphatidic acid (PA or 1,2-diacyl-sn-glycerol 3-phosphate) by esterifying an acyl-group to the sn-2 position of the glycerol backbone. PA is then transferred to the inner mitochondrial membrane to continue cardiolipin synthesis. Fourth, magnesium-dependent phosphatidate cytidylyltransferase catalyzes the conversion of PA into CDP-diacylglycerol. Fifth, CDP-diacylglycerol--glycerol-3-phosphate 3-phosphatidyltransferase synthesizes phosphatidylglycerophosphate (PGP). Sixth, phosphatidylglycerophosphatase and protein-tyrosine phosphatase dephosphorylates PGP to form phosphatidylglycerol (PG). Last, cardiolipin synthase catalyzes the synthesis of cardiolipin by transferring a phosphatidyl group from a second CDP-diacylglycerol to PG. It requires a divalent metal cation cofactor. Newly synthesized cardiolipins undergo remodeling, a process carried out by the enzyme tafazzin. A mutated tafazzin gene disrupts this post-synthetic remodeling and causes Barth syndrome (BTHS), an X-linked human disease (PMID: 16973164). BTHS patients seem to lack acyl specificity and consequently, many potential cardiolipin species can exist (PMID: 16226238).

## Reactions and transport
1. NADH + Dihydroxyacetone phosphate + Hydrogen Ion => NAD + Glycerol 3-phosphate; catalyst: Glycerol-3-phosphate dehydrogenase [NAD(+)], cytoplasmic (GPD1)
2. Anteisotridecanoyl-CoA + Glycerol 3-phosphate => Coenzyme A + LPA(a-13:0/0:0); catalyst: Glycerol-3-phosphate acyltransferase 1, mitochondrial (GPAM)
3. Isopentadecanoyl-CoA + LPA(a-13:0/0:0) => Coenzyme A + PA(a-13:0/i-15:0); catalyst: 1-acyl-sn-glycerol-3-phosphate acyltransferase epsilon (AGPAT5)
4. Cytidine triphosphate + PA(a-13:0/i-15:0) => CDP-DG(a-13:0/i-15:0) + Pyrophosphate; catalyst: Phosphatidate cytidylyltransferase 2 (CDS2); EC 2.7.7.41
5. CDP-DG(a-13:0/i-15:0) + Glycerol 3-phosphate => Cytidine monophosphate + PGP(a-13:0/i-15:0); catalyst: CDP-diacylglycerol--glycerol-3-phosphate 3-phosphatidyltransferase, mitochondrial (PGS1); EC 2.7.8.5
6. Water + PGP(a-13:0/i-15:0) => PG(a-13:0/i-15:0) + Phosphate; catalyst: Phosphatidylglycerophosphatase and protein-tyrosine phosphatase 1 (PTPMT1)
7. CDP-DG(i-17:0/i-16:0) + PG(a-13:0/i-15:0) => Cytidine monophosphate + CL(a-13:0/i-15:0/i-17:0/i-16:0); catalyst: Cardiolipin synthase (CRLS1)

## Linked pathways
Glycolysis via Dihydroxyacetone phosphate

## Proteins
Phosphatidate cytidylyltransferase 2 (CDS2, O95674); Cardiolipin synthase (CRLS1, Q9UJA2); CDP-diacylglycerol--glycerol-3-phosphate 3-phosphatidyltransferase, mitochondrial (PGS1, Q32NB8); Glycerol-3-phosphate acyltransferase 1, mitochondrial (GPAM, Q9HCL2); Glycerol-3-phosphate dehydrogenase [NAD(+)], cytoplasmic (GPD1, P21695); Phosphatidylglycerophosphatase and protein-tyrosine phosphatase 1 (PTPMT1, Q8WUK0); 1-acyl-sn-glycerol-3-phosphate acyltransferase epsilon (AGPAT5, Q9NUQ2)

## Metabolites
Anteisotridecanoyl-CoA; CDP-DG(a-13:0/i-15:0); CDP-DG(i-17:0/i-16:0); CL(a-13:0/i-15:0/i-17:0/i-16:0); Coenzyme A; Cytidine monophosphate; Cytidine triphosphate; Dihydroxyacetone phosphate; Glycerol 3-phosphate; Hydrogen Ion; Isopentadecanoyl-CoA; LPA(a-13:0/0:0); NAD; NADH; PA(a-13:0/i-15:0); PG(a-13:0/i-15:0); PGP(a-13:0/i-15:0); Phosphate; Pyrophosphate; Water

## References
PMID 16678169, PMID 21173190, PMID 22409430, PMID 18238778, PMID 16460752, PMID 24549054, PMID 7772607, PMID 14702039, PMID 17974005